Pantothenate and CoA biosynthesis in an organism or community that the file does not name
Subsystem of TBepi2754_SEED_model (celawson87/reverseEcology), a genome-scale metabolic model of an organism or community that the file does not name. It holds 9 reactions and 6 genes.
The model file names no subsystems; reactions are grouped by the subsystem or pathway that their identifiers have in BiGG, VMH, KEGG or MetaCyc, so a group may be only a fragment of its pathway.

reaction | equation | compartment | EC | gene rule | PMID
rxn12510_c0: ATP:pantothenate 4'-phosphotransferase | ATP + PAN ⇌ 4-phosphopantothenate + ADP | cytosol_0 | 2.7.1.33 | kb|g.261652.CDS.1141 | -
rxn09177_c0: phosphopantothenate-cysteine ligase | L-Cysteine + 4-phosphopantothenate + CTP → PPi + (R)-4'-Phosphopantothenoyl-L-cysteine + CMP | cytosol_0 | 6.3.2.5 | kb|g.261652.CDS.124 | -
rxn02341_c0: N-[(R)-4'-Phosphopantothenoyl]-L-cysteine carboxy-lyase | H+ + (R)-4'-Phosphopantothenoyl-L-cysteine → CO2 + Phosphopantetheine | cytosol_0 | 4.1.1.36 | kb|g.261652.CDS.124 and kb|g.261652.CDS.124 | -
rxn02175_c0: ATP:pantetheine-4'-phosphate adenylyltransferase | ATP + Phosphopantetheine ⇌ Dephospho-CoA + PPi | cytosol_0 | 2.7.7.3 | kb|g.261652.CDS.1080 | -
rxn00100_c0: ATP:dephospho-CoA 3'-phosphotransferase | Dephospho-CoA + ATP → CoA + ADP | cytosol_0 | 2.7.1.24 | kb|g.261652.CDS.300 | -
rxn12512_c0: 4 Phosphopantothenate L cysteine ligase | ATP + L-Cysteine + 4-phosphopantothenate → AMP + PPi + (R)-4'-Phosphopantothenoyl-L-cysteine | cytosol_0 | 6.3.2.5 | kb|g.261652.CDS.124 | -
rxn02186_c0: 2,3-Dihydroxy-3-methylbutanoate:NADP+ oxidoreductase (isomerizing) | H+ + ALCTT + NADPH ⇌ NADP + 2,3-Dihydroxy-isovalerate | cytosol_0 | 1.1.1.86 | kb|g.261652.CDS.34 | -
rxn00898_c0: 2,3-Dihydroxy-3-methylbutanoate hydro-lyase | 2,3-Dihydroxy-isovalerate → 3-Methyl-2-oxobutanoate + H2O | cytosol_0 | 4.2.1.9 | kb|g.261652.CDS.37 | -
rxn01790_c0: Pantoate NADP 2 oxidoreductase | NADP + Pantoate ⇌ H+ + 2-Dehydropantoate + NADPH | cytosol_0 | 1.1.1.169 | kb|g.261652.CDS.34 | -

Genes: kb|g.261652.CDS.300, kb|g.261652.CDS.124, kb|g.261652.CDS.37, kb|g.261652.CDS.1141, kb|g.261652.CDS.34, kb|g.261652.CDS.1080